One subsystem of Path2Models BMID000000141233, a genome-scale metabolic model of Azobacteroides pseudotrichonymphae genomovar. CFP2: 10 reactions and 6 genes.
The model assigns no subsystems; reactions are grouped by the KEGG pathway of their KEGG reaction, so a group may be only a fragment of its pathway. Arrows are two-way because the pipeline did not curate directions.

1. ATP:pyridoxal 5'-phosphotransferase, EC 2.7.1.35
   H(+) + pyridoxamine 5'-phosphate(1-) + ADP <=> ATP + pyridoxaminium(1+)  (intracellular)
   Genes: CFPG_519

2. pyridoxamine-5'-phosphate phosphohydrolase, EC 3.1.3.74
   H2O + pyridoxamine 5'-phosphate(1-) <=> pyridoxaminium(1+) + phosphate  (intracellular)
   Genes: CFPG_519

3. ATP:pyridoxine 5'-phosphotransferase, EC 2.7.1.-, 2.7.1.35
   H(+) + pyridoxine 5'-phosphate(2-) + ADP <=> ATP + pyridoxine  (intracellular)
   Genes: CFPG_519

4. pyridoxine-5'-phosphate phosphohydrolase, EC 3.1.3.74
   H2O + pyridoxine 5'-phosphate(2-) <=> pyridoxine + phosphate  (intracellular)
   Genes: CFPG_519

5. NAD-dependent threonine 4-phosphate dehydrogenase, EC 1.1.1.262
   2 H(+) + NADH(2-) + (2S)-2-amino-3-oxo-4-(phosphonatooxy)butanoate <=> 4-(phosphonooxy)-L-threonine + NAD(+)  (intracellular)
   Genes: CFPG_170

6. O-Phospho-4-hydroxy-L-threonine phospho-lyase (adding water), EC 4.2.3.1
   H2O + 4-(phosphonooxy)-L-threonine <=> 4-hydroxy-L-threonine + phosphate  (intracellular)
   Genes: CFPG_659

7. O-Phospho-4-hydroxy-L-threonine:2-oxoglutarate aminotransferase, EC 2.6.1.52
   2-oxoglutarate + 4-(phosphonooxy)-L-threonine <=> (R)-3-hydroxy-2-oxo-4-(phosphonatoooxy)butanoate + L-glutamate  (intracellular)
   Genes: CFPG_221

8. Pyridoxal 5-phosphate synthase, EC 4.3.3.6
   H(+) + pyridoxal 5'-phosphate + 3 H2O + L-glutamate + phosphate <=> D-ribulose 5-phosphate(2-) + L-glutamine zwitterion + D-glyceraldehyde 3-phosphate  (intracellular)
   Genes: CFPG_302 or CFPG_303

9. ATP:pyridoxal 5'-phosphotransferase, EC 2.7.1.35
   H(+) + pyridoxal 5'-phosphate + ADP <=> ATP + pyridoxal  (intracellular)
   Genes: CFPG_519

10. pyridoxal-5'-phosphate phosphohydrolase, EC 3.1.3.74
   pyridoxal + phosphate <=> pyridoxal 5'-phosphate + H2O  (intracellular)
   Genes: CFPG_519

Genes: CFPG_302, CFPG_303, CFPG_519, CFPG_659, CFPG_170, CFPG_221

Subsystem: Vitamin B6 metabolism